Phenylobacterium-zucineum (paromita98/RECONSTRUCTION-OF-GENOME-SCALE-METABOLIC-MODEL): pyridine nucleotide cycling (plants)
Organism: Phenylobacterium zucineum
29 reactions and 6 genes.

- H2O + NAD -> 2 H+ + AMP + Nicotinamide ribonucleotide in the cytosol. NAD+ phosphohydrolase (EC 3.6.1.9, 3.6.1.19), encoded by NC_011144_1_2481645_2481091. KEGG R00103; MetaNetX MNXR101861.
- ATP + Nicotinamide ribonucleotide <-> NAD + PPi in the cytosol. ATP:nicotinamide-nucleotide adenylyltransferase (EC 2.7.7.18), no gene assigned. KEGG R00137; MetaNetX MNXR95841.
- H2O + Nicotinamide ribonucleotide -> Phosphate + N-Ribosylnicotinamide in the cytosol. Nicotinamide ribonucleotide phosphohydrolase (EC 3.1.3.5), no gene assigned. KEGG R02323; MetaNetX MNXR101970.
- H2O + NADP -> Nicotinamide + ADPribose 2'-phosphate in the cytosol. NADP+ glycohydrolase (EC 3.2.2.14, 3.2.2.6), no gene assigned.
- H2O + Nicotinamide -> NH3 + Niacin in the cytosol. Nicotinamide amidohydrolase (EC 3.5.1.19), no gene assigned. KEGG R01268; MetaNetX MNXR101977.
- PRPP + Niacin -> PPi + Nicotinate ribonucleotide in the cytosol. Nicotinate D-ribonucleotide:diphosphate phosphoribosyltransferase (EC 6.3.4.21, 2.4.2.11), encoded by NC_011144_1_3658986_3660212 or NC_011144_1_697183_695882.
- ATP + Nicotinate ribonucleotide <-> PPi + Deamido-NAD in the cytosol. ATP:nicotinamide-nucleotide adenylyltransferase (EC 2.7.7.18), no gene assigned. KEGG R03005; MetaNetX MNXR101978.
- NH3 + ATP + Deamido-NAD -> 2 H+ + NAD + AMP + PPi in the cytosol. deamido-NAD+:ammonia ligase (AMP-forming) (EC 6.3.5.1), no gene assigned. KEGG R00189; MetaNetX MNXR101897.
- H2O + ATP + L-Glutamine + Deamido-NAD -> 2 H+ + NAD + L-Glutamate + AMP + PPi in the cytosol. Deamido-NAD+:L-glutamine amido-ligase (AMP-forming) (EC 6.3.5.1), no gene assigned. KEGG R00257; MetaNetX MNXR97678.
- H2O + Deamido-NAD -> 2 H+ + AMP + Nicotinate ribonucleotide in the cytosol. Deamino-NAD+ nucleotidohydrolase (EC 3.6.1.9, 3.6.1.19), encoded by NC_011144_1_2481645_2481091. KEGG R03004; MetaNetX MNXR97624.
- H2O + Nicotinate ribonucleotide -> Phosphate + Nicotinate D-ribonucleoside in the cytosol. Nicotinate D-ribonucleotide phosphohydrolase (EC 3.1.3.5), no gene assigned. KEGG R03346; MetaNetX MNXR102027.
- ATP + Nicotinate D-ribonucleoside -> H+ + ADP + Nicotinate ribonucleotide in the cytosol. ATP:beta-D-ribosylnicotinate 5-phosphotransferase (EC 2.7.1.173), no gene assigned. KEGG R03347; MetaNetX MNXR101960.
- H2O + ATP + PRPP + Niacin -> H+ + ADP + Phosphate + PPi + Nicotinate ribonucleotide in the cytosol. nicotinic acid mononucleotide pyrophosphorylase (EC 6.3.4.21, 2.4.2.11), encoded by NC_011144_1_3658986_3660212 or NC_011144_1_697183_695882. KEGG R01724; MetaNetX MNXR101909.
- H2O + AMP -> Phosphate + Adenosine in the cytosol. Adenosine 5'-monophosphate phosphohydrolase (EC 3.1.3.5), no gene assigned. KEGG R00183; MetaNetX MNXR102037.
- H2O + CMP -> Phosphate + Cytidine in the cytosol. Cytidine-5'-monophosphate phosphohydrolase (EC 3.1.3.5), no gene assigned. KEGG R00511; MetaNetX MNXR102034.
- H2O + UMP -> Phosphate + Uridine in the cytosol. Uridine 5'-monophosphate phosphohydrolase (EC 3.1.3.5), no gene assigned. KEGG R00963; MetaNetX MNXR102032.
- H2O + Uridine <-> Uracil + D-Ribose in the cytosol. Uridine ribohydrolase (EC 3.2.2.3), encoded by NC_011143_1_133505_132075 or NC_011143_1_57457_58890 or NC_011144_1_45450_47165. KEGG R01080; MetaNetX MNXR105161.
- H2O + Uridine <-> Uracil + beta-D-Ribofuranose in the cytosol. Uridine ribohydrolase (EC 3.2.2.3), encoded by NC_011143_1_133505_132075 or NC_011143_1_57457_58890 or NC_011144_1_45450_47165.
- H2O + IMP -> Phosphate + Inosine in the cytosol. Inosine 5'-monophosphate phosphohydrolase (EC 3.1.3.5), no gene assigned. KEGG R01126; MetaNetX MNXR102030.
- H2O + GMP -> Phosphate + Guanosine in the cytosol. Guanosine 5'-monophosphate phosphohydrolase (EC 3.1.3.5), no gene assigned. KEGG R01227; MetaNetX MNXR100381.
- H2O + dTMP -> Phosphate + Thymidine in the cytosol. Thymidylate 5'-phosphohydrolase (EC 3.1.3.5), no gene assigned. KEGG R01569; MetaNetX MNXR102035.
- H2O + dCMP -> Phosphate + Deoxycytidine in the cytosol. 2'-Deoxycytidine 5'-monophosphate phosphohydrolase (EC 3.1.3.5), no gene assigned. KEGG R01664; MetaNetX MNXR102033.
- H2O + dGMP -> Phosphate + Deoxyguanosine in the cytosol. 2'-Deoxyguanosine 5'-monophosphate phosphohydrolase (EC 3.1.3.5), no gene assigned. KEGG R01968; MetaNetX MNXR102038.
- H2O + dAMP -> Phosphate + Deoxyadenosine in the cytosol. 2'-Deoxyadenosine 5'-monophosphate phosphohydrolase (EC 3.1.3.5), no gene assigned. KEGG R02088; MetaNetX MNXR102036.
- H2O + dUMP -> Phosphate + Deoxyuridine in the cytosol. 2'-Deoxyuridine 5'-monophosphate phosphohydrolase (EC 3.1.3.5), no gene assigned. KEGG R02102; MetaNetX MNXR102028.
- H2O + XMP -> Phosphate + Xanthosine in the cytosol. Xanthosine 5'-phosphate phosphohydrolase (EC 3.1.3.5), no gene assigned. KEGG R02719; MetaNetX MNXR102029.
- H2O + 5'-Ribonucleotide -> H+ + Phosphate + Ribonucleoside in the cytosol. 5'-ribonucleotide phosphohydrolase (EC 3.1.3.5), no gene assigned. KEGG R07297; MetaNetX MNXR110972.
- H2O + dIMP -> Phosphate + Deoxyinosine in the cytosol. 5'-nucleotidase (dIMP) (EC 3.1.3.5), no gene assigned.
- H2O + NAD -> H+ + Nicotinamide + ADPribose in the cytosol. NAD+ glycohydrolase (EC 3.2.2.14, 3.2.2.6), no gene assigned. KEGG R00102; MetaNetX MNXR101888.